A KEGG organism pathway
Organism: Thermoanaerobacter sp. RKWS2 (Prokaryotes > Bacteria > Clostridia > Thermoanaerobacter)
Genes are placed on KEGG's reference pathway by orthology. The organism may not use every step.
Only part of this genome's gene assignments is listed here.

Genes:
secE (OEI98_002486): preprotein translocase subunit SecE [K03073]
secF (OEI98_001217): preprotein translocase subunit SecF [K03074]
secG (OEI98_001955): preprotein translocase subunit SecG [K03075]
secY (OEI98_002452): preprotein translocase subunit SecY [K03076]
ffh (OEI98_001662): signal recognition particle subunit SRP54 [K03106; EC 3.6.5.4]
ftsY (OEI98_001664): fused signal recognition particle receptor [K03110]
yajC (OEI98_001211): preprotein translocase subunit YajC [K03210]

This pathway is Bacterial secretion system - Thermoanaerobacter sp. RKWS2.
KEGG pathway thez03070
Class: Environmental Information Processing > Membrane transport
